Salmonella_FBA (paus-5/FBA_with_cobra): Nitrogen metabolism
Organism: Salmonella enterica subsp. enterica serovar Typhimurium str. LT2
11 reactions and 17 genes.
The model file names no subsystems; reactions are grouped by the subsystem or pathway that their identifiers have in BiGG, VMH, KEGG or MetaCyc, so a group may be only a fragment of its pathway.

1. allantoinase, EC 3.5.2.5
   Allantoin + H2O => Allantoate + H  (cytoplasm)
   Genes: allB [STM0523]

2. NADHflavorubredoxin oxidoreductase, EC 1.7.1.14
   H + NADH + 2 nitric oxide => H2O + nitrous oxide + NAD  (cytoplasm)
   Genes: STM2840 and ygbD [STM2841]

3. Nitrate reductase Ubiquinol 8
   Nitrate [periplasm] + Ubiquinol-8 [cytoplasm] => H2O [periplasm] + Nitrite [periplasm] + Ubiquinone [cytoplasm]
   Genes: napB [STM2256] and napA [STM2259] and napC [STM2255] and napG [STM2258] and napH [STM2257]

4. nitrite Reductase Ubiquinole 8 periplasm
   2 H [periplasm] + Nitrite [periplasm] + 3 Ubiquinol-8 [cytoplasm] => 2 H2O [periplasm] + Ammonium [periplasm] + 3 Ubiquinone [cytoplasm]
   Genes: nrfA [STM4277] and nrfB [STM4278_._S] and nrfC [STM4279] and nrfD [STM4280]

5. nitrite Reductase Menaquinole 8 periplasm
   2 H [periplasm] + 3 Menaquinol-8 [cytoplasm] + Nitrite [periplasm] => 2 H2O [periplasm] + 3 Menaquinone [cytoplasm] + Ammonium [periplasm]
   Genes: nrfA [STM4277] and nrfB [STM4278_._S] and nrfC [STM4279] and nrfD [STM4280]

6. Nitrate reductase Menaquinol 8  periplasm, EC 1.7.99.4
   Menaquinol-8 [cytoplasm] + Nitrate [periplasm] => H2O [periplasm] + Menaquinone [cytoplasm] + Nitrite [periplasm]
   Genes: napC [STM2255] and napB [STM2256] and napA [STM2259] and napD [STM2260]

7. nitric oxide dioxygenase, EC 1.14.12.17
   NADH + 2 nitric oxide + 2 O2 => H + NAD + 2 Nitrate  (cytoplasm)
   Genes: hmpA [STM2556]

8. nitric oxide dioxygenase, EC 1.14.12.17
   NADPH + 2 nitric oxide + 2 O2 => H + NADP + 2 Nitrate  (cytoplasm)
   Genes: hmpA [STM2556]

9. oxamate transcarbamoylase, EC 2.1.3.5
   Oxalureate + D-ribose-5-phosphate => Carbamoyl-phosphate + Oxamate  (cytoplasm)

10. Carbamate kinase, EC 2.7.2.2
   ATP + CO2 + Ammonium <=> ADP + Carbamoyl-phosphate + 2 H  (cytoplasm)
   Genes: arcC [STM0532] or STM4466

11. Ureidoglycolate hydrolase, EC 3.5.1.116, 3.5.3.19
   H2O + 2 H + --Ureidoglycolate => CO2 + Glyoxylate + 2 Ammonium  (cytoplasm)
   Genes: allA [STM0515]

Genes: allB, STM2840, ygbD, napB, napA, napC, napG, napH, napD, hmpA, nrfA, nrfB, nrfC, nrfD, allA, arcC, STM4466